AGORA2 Staphylococcus aureus M0450: Starch and sucrose metabolism
Organism: Staphylococcus aureus M0450
5 reactions and 3 genes.

1. beta-fructofuranosidase, EC 3.2.1.26
   Water + Sucrose 6-phosphate → D-Fructose + D-Glucose 6-phosphate  (cytosol)

2. Alpha-Glucosidase, EC 3.2.1.20
   Water + Maltose → 2 D-glucose  (cytosol)
   Genes: U13_RS11335

3. maltose-6-phosphate hydrolase, EC 3.2.1.122
   Water + Maltose 6-phosphate → D-Glucose 6-phosphate + D-glucose  (cytosol)

4. maltose O-acetyltransferase, EC 2.3.1.79
   Acetyl-CoA + Maltose ⇌ Acetyl-maltose + Coenzyme A  (cytosol)
   Genes: U13_RS16535

5. trehalose-6-phosphate hydrolase, EC 3.2.1.93
   Water + alpha,alpha-Trehalose 6-phosphate → D-Glucose 6-phosphate + D-glucose  (cytosol)
   Genes: U13_RS06025

Genes: U13_RS11335, U13_RS16535, U13_RS06025